Path2Models BMID000000142677: Fatty acid degradation
Organism: Methanoculleus bourgensis (strain ATCC 43281 / DSM 3045 / OCM 15 / MS2)
3 reactions and 2 genes.
The model assigns no subsystems; reactions are grouped by the KEGG pathway of their KEGG reaction, so a group may be only a fragment of its pathway. Arrows are two-way because the pipeline did not curate directions.

1. butanoyl-CoA:acetyl-CoA C-butanoyltransferase (MNXR343_i), EC 2.3.1.155, 2.3.1.16, 2.3.1.9
   CoA + 3-oxohexanoyl-CoA <=> acetyl-CoA(4-) + butanoyl-CoA  (intracellular)
   Genes: BN140_RS12395

2. Acetyl-CoA:acetyl-CoA C-acetyltransferase (MNXR341_i), EC 2.3.1.16, 2.3.1.9
   CoA + acetoacetyl-CoA(4-) <=> 2 acetyl-CoA(4-)  (intracellular)
   Genes: BN140_RS12395

3. Palmitate:CoA ligase (AMP-forming) (MNXR2003_i), EC 6.2.1.12, 6.2.1.3
   diphosphate(3-) + AMP + palmitoyl-CoA <=> palmitate + CoA + ATP  (intracellular)
   Genes: BN140_RS06765

Genes: BN140_RS12395, BN140_RS06765